One subsystem of Elusimicrobium minutum Pei191 SEED model (ModelSEED/ProjectNotebooks), a genome-scale metabolic model of Elusimicrobium minutum Pei191: 3 reactions and 2 genes.

- ATP + Glucose-1-phosphate <=> PPi + ADPglucose in the cytosol. ATP:alpha-D-glucose-1-phosphate adenyltransferase (EC 2.7.7.27), encoded by peg.66.
- ATP + beta-D-Glucose <=> ADP + beta-D-Glucose 6-phosphate in the cytosol. ATP:D-glucose 6-phosphotransferase (EC 2.7.1.1), encoded by peg.166.
- ATP + D-Glucose <=> ADP + D-glucose-6-phosphate in the cytosol. ATP:D-glucose 6-phosphotransferase (EC 2.7.1.1), encoded by peg.166.

Genes: peg.66, peg.166

Subsystem: Sucrose Metabolism